AGORA2 Treponema denticola ATCC 35404: Transport, periplasmatic (part 2 of 2)
Organism: Treponema denticola ATCC 35404
269 reactions.

132. Glycine diffusion extracellular to periplasm
   Glycine [extracellular space] <-> Glycine [periplasm]

133. glycine transport in via proton symport, periplasmatic
   Glycine [periplasm] + H+ [periplasm] -> Glycine [cytosol] + H+ [cytosol]

134. glycine reversible transport via sodium symport, periplasmatic
   Glycine [periplasm] + Sodium [periplasm] <-> Glycine [cytosol] + Sodium [cytosol]

135. Water diffusion extracellular to periplasm
   H2O [extracellular space] <-> H2O [periplasm]

136. H2O Transport via Diffusion, periplasmatic
   H2O [periplasm] <-> H2O [cytosol]

137. Hydrogen sulfide diffusion extracellular to periplasm
   Hydrogen sulfide [extracellular space] <-> Hydrogen sulfide [periplasm]

138. h2s transport (diffusion), periplasmatic
   Hydrogen sulfide [periplasm] <-> Hydrogen sulfide [cytosol]

139. Mercury (Hg+2) ABC transporter, periplasmatic
   ATP [cytosol] + H2O [cytosol] + Hg2+ [cytosol] -> ADP [cytosol] + H+ [cytosol] + Hg2+ [periplasm] + phosphate [cytosol]

140. Hg2+ diffusion extracellular to periplasm
   Hg2+ [extracellular space] <-> Hg2+ [periplasm]

141. L-histidine diffusion extracellular to periplasm
   L-histidine [extracellular space] <-> L-histidine [periplasm]

142. Transport of L-Histidine with Symport of Sodium And Antiport of Proton by Snat5 Transporter, periplasmatic
   H+ [cytosol] + L-histidine [periplasm] + Sodium [periplasm] <-> H+ [periplasm] + L-histidine [cytosol] + Sodium [cytosol]

143. Hypoxanthine diffusion extracellular to periplasm
   Hypoxanthine [extracellular space] <-> Hypoxanthine [periplasm]

144. Hypoxanthine Transport, periplasmatic
   Hypoxanthine [periplasm] <-> Hypoxanthine [cytosol]

145. proton diffusion extracellular to periplasm
   H+ [extracellular space] <-> H+ [periplasm]

146. L-isoleucine diffusion extracellular to periplasm
   L-isoleucine [extracellular space] <-> L-isoleucine [periplasm]

147. L-isoleucine transport via ABC system, periplasmatic
   ATP [cytosol] + H2O [cytosol] + L-isoleucine [periplasm] -> ADP [cytosol] + H+ [cytosol] + L-isoleucine [cytosol] + phosphate [cytosol]

148. L-isoleucine reversible transport via proton symport, periplasmatic
   H+ [periplasm] + L-isoleucine [periplasm] <-> H+ [cytosol] + L-isoleucine [cytosol]

149. Indole diffusion extracellular to periplasm
   Indole [extracellular space] <-> Indole [periplasm]

150. Indole transport via proton symport, reversible, periplasmatic
   H+ [periplasm] + Indole [periplasm] <-> H+ [cytosol] + Indole [cytosol]

151. potassium diffusion extracellular to periplasm
   potassium [extracellular space] <-> potassium [periplasm]

152. potassium transport via uniport reversible (facilitated diffusion), periplasmatic
   potassium [periplasm] <-> potassium [cytosol]

153. potassium proton antiporter irreversible, periplasmatic
   H+ [periplasm] + potassium [cytosol] -> H+ [cytosol] + potassium [periplasm]

154. D-lactate diffusion extracellular to periplasm
   D-lactate [extracellular space] <-> D-lactate [periplasm]

155. D-Lactate Transport via Proton Symport, periplasmatic
   H+ [periplasm] + D-lactate [periplasm] <-> H+ [cytosol] + D-lactate [cytosol]

156. L-lactate diffusion extracellular to periplasm
   L-lactate [extracellular space] <-> L-lactate [periplasm]

157. L-lactate reversible transport via proton symport irreversible, periplasmatic
   H+ [periplasm] + L-lactate [periplasm] -> H+ [cytosol] + L-lactate [cytosol]

158. lanosterol diffusion extracellular to periplasm
   lanosterol [extracellular space] <-> lanosterol [periplasm]

159. Lanosterol transport, periplasmatic
   lanosterol [periplasm] <-> lanosterol [cytosol]

160. L-leucine diffusion extracellular to periplasm
   L-leucine [extracellular space] <-> L-leucine [periplasm]

161. L-leucine transport via ABC system, periplasmatic
   ATP [cytosol] + H2O [cytosol] + L-leucine [periplasm] -> ADP [cytosol] + H+ [cytosol] + L-leucine [cytosol] + phosphate [cytosol]

162. L-leucine reversible transport via proton symport, periplasmatic
   H+ [periplasm] + L-leucine [periplasm] <-> H+ [cytosol] + L-leucine [cytosol]

163. L-lysine diffusion extracellular to periplasm
   L-lysine [extracellular space] <-> L-lysine [periplasm]

164. L-lysine reversible transport via proton symport, periplasmatic
   H+ [periplasm] + L-lysine [periplasm] <-> H+ [cytosol] + L-lysine [cytosol]

165. Maltose diffusion extracellular to periplasm
   Maltose [extracellular space] <-> Maltose [periplasm]

166. maltose transport via PEP:Pyr PTS, periplasmatic
   Maltose [periplasm] + Phosphoenolpyruvate [cytosol] -> Maltose 6-phosphate [cytosol] + Pyruvate [cytosol]

167. D-Mannose diffusion extracellular to periplasm
   D-Mannose [extracellular space] <-> D-Mannose [periplasm]

168. D-mannose transport via PEP:Pyr PTS, periplasmatic
   D-Mannose [periplasm] + Phosphoenolpyruvate [cytosol] -> D-Mannose 6-phosphate [cytosol] + Pyruvate [cytosol]

169. Melibiose diffusion extracellular to periplasm
   Melibiose [extracellular space] <-> Melibiose [periplasm]

170. Melibiose transport in via symport, reversible, periplasmatic
   H+ [periplasm] + Melibiose [periplasm] <-> H+ [cytosol] + Melibiose [cytosol]

171. L-methionyl-L-alanine diffusion extracellular to periplasm
   L-methionyl-L-alanine [extracellular space] <-> L-methionyl-L-alanine [periplasm]

172. L-methionyl-L-alanine transport via ABC system, periplasmatic
   ATP [cytosol] + H2O [cytosol] + L-methionyl-L-alanine [periplasm] -> ADP [cytosol] + H+ [cytosol] + L-methionyl-L-alanine [cytosol] + phosphate [cytosol]

173. L-methionine diffusion extracellular to periplasm
   L-methionine [extracellular space] <-> L-methionine [periplasm]

174. L-methionine reversible transport via proton symport, periplasmatic
   H+ [periplasm] + L-methionine [periplasm] <-> H+ [cytosol] + L-methionine [cytosol]

175. magnesium diffusion extracellular to periplasm
   magnesium [extracellular space] <-> magnesium [periplasm]

176. magnesium transport via ABC system, periplasmatic
   ATP [cytosol] + H2O [cytosol] + magnesium [periplasm] -> ADP [cytosol] + H+ [cytosol] + magnesium [cytosol] + phosphate [cytosol]

177. magnesium transport in/out via permease (no H+), periplasmatic
   magnesium [cytosol] <-> magnesium [periplasm]

178. Menaquinone Secretion/ Uptake (Menaquinone 8), periplasmatic
   Menaquinone 8 [cytosol] <-> Menaquinone 8 [periplasm]

179. Menaquinone 8 diffusion extracellular to periplasm
   Menaquinone 8 [extracellular space] <-> Menaquinone 8 [periplasm]

180. Mn2+ diffusion extracellular to periplasm
   Mn2+ [extracellular space] <-> Mn2+ [periplasm]

181. manganese transport via ABC system, periplasmatic
   ATP [cytosol] + H2O [cytosol] + Mn2+ [periplasm] -> ADP [cytosol] + H+ [cytosol] + Mn2+ [cytosol] + phosphate [cytosol]

182. D-Mannitol diffusion extracellular to periplasm
   D-Mannitol [extracellular space] <-> D-Mannitol [periplasm]

183. mannitol transport via PEP:Pyr PTS, periplasmatic
   D-Mannitol [periplasm] + Phosphoenolpyruvate [cytosol] -> D-Mannitol 1-phosphate [cytosol] + Pyruvate [cytosol]

184. Menaquinone 7 diffusion extracellular to periplasm
   Menaquinone 7 [extracellular space] <-> Menaquinone 7 [periplasm]

185. Menaquinone secretion (menaquinone 7), periplasmatic
   Menaquinone 7 [periplasm] -> Menaquinone 7 [cytosol]

186. Sodium diffusion extracellular to periplasm
   Sodium [extracellular space] <-> Sodium [periplasm]

187. Nicotinic acid transport by proton symport reversible, periplasmatic
   H+ [cytosol] + Nicotinate [cytosol] <-> H+ [periplasm] + Nicotinate [periplasm]

188. Nicotinate diffusion extracellular to periplasm
   Nicotinate [extracellular space] <-> Nicotinate [periplasm]

189. Sodium Proton Antiporter (H:Na Is 1:1), periplasmatic
   H+ [periplasm] + Sodium [cytosol] <-> H+ [cytosol] + Sodium [periplasm]

190. Nicotinamide transport by proton symport reversible, periplasmatic
   H+ [cytosol] + Nicotinamide [cytosol] <-> H+ [periplasm] + Nicotinamide [periplasm]

191. Nicotinamide diffusion extracellular to periplasm
   Nicotinamide [extracellular space] <-> Nicotinamide [periplasm]

192. Transport of Ammonium ion, periplasmatic
   Ammonium [periplasm] <-> Ammonium [cytosol]

193. Ammonium diffusion extracellular to periplasm
   Ammonium [extracellular space] <-> Ammonium [periplasm]

194. Nitrite diffusion extracellular to periplasm
   Nitrite [extracellular space] <-> Nitrite [periplasm]

195. nitrite transport in via proton symport, irreversible, periplasmatic
   H+ [periplasm] + Nitrite [periplasm] -> H+ [cytosol] + Nitrite [cytosol]

196. Nitrate diffusion extracellular to periplasm
   Nitrate [extracellular space] <-> Nitrate [periplasm]

197. nitrate transport via ABC system, periplasmatic, EC 3.6.3.26
   ATP [cytosol] + H2O [cytosol] + Nitrate [periplasm] -> ADP [cytosol] + H+ [cytosol] + Nitrate [cytosol] + phosphate [cytosol]

198. O2 transport in via diffusion, periplasmatic
   O2 [periplasm] -> O2 [cytosol]

199. O2 diffusion extracellular to periplasm
   O2 [extracellular space] <-> O2 [periplasm]

200. octadecenoate (n-C18:1) diffusion extracellular to periplasm
   octadecenoate (n-C18:1) [extracellular space] <-> octadecenoate (n-C18:1) [periplasm]

201. Fatty Acid Transport via Diffusion, periplasmatic
   octadecenoate (n-C18:1) [periplasm] <-> octadecenoate (n-C18:1) [cytosol]

202. Ornithine diffusion extracellular to periplasm
   Ornithine [extracellular space] <-> Ornithine [periplasm]

203. orntithine reversible transport in via proton symport, periplasmatic
   H+ [periplasm] + Ornithine [periplasm] <-> H+ [cytosol] + Ornithine [cytosol]

204. Lead diffusion extracellular to periplasm
   Lead [extracellular space] <-> Lead [periplasm]

205. Lead (Pb+2) ABC transporter, periplasmatic
   ATP [cytosol] + H2O [cytosol] + Lead [cytosol] -> ADP [cytosol] + H+ [cytosol] + Lead [periplasm] + phosphate [cytosol]

206. Protoheme diffusion extracellular to periplasm
   Protoheme [extracellular space] <-> Protoheme [periplasm]

207. Heme transport via ABC system, periplasmatic
   ATP [cytosol] + H2O [cytosol] + Protoheme [periplasm] -> ADP [cytosol] + H+ [cytosol] + Protoheme [cytosol] + phosphate [cytosol]

208. L-phenylalanine diffusion extracellular to periplasm
   L-phenylalanine [extracellular space] <-> L-phenylalanine [periplasm]

209. L-phenylalanine reversible transport via proton symport, periplasmatic
   H+ [periplasm] + L-phenylalanine [periplasm] <-> H+ [cytosol] + L-phenylalanine [cytosol]

210. Phosphate Transport In/Out via Three Na+ Symporter, periplasmatic
   3 Sodium [periplasm] + phosphate [periplasm] <-> 3 Sodium [cytosol] + phosphate [cytosol]

211. hydrogenphosphate diffusion extracellular to periplasm
   phosphate [extracellular space] <-> phosphate [periplasm]

212. (R)-Pantothenate diffusion extracellular to periplasm
   (R)-Pantothenate [extracellular space] <-> (R)-Pantothenate [periplasm]

213. Pantothenate transport via ECF transporter, periplasmatic
   ATP [cytosol] + H2O [cytosol] + (R)-Pantothenate [periplasm] -> ADP [cytosol] + H+ [cytosol] + phosphate [cytosol] + (R)-Pantothenate [cytosol]

214. Propanal diffusion extracellular to periplasm
   Propanal [extracellular space] <-> Propanal [periplasm]

215. Propanal transport in via proton symport, periplasmatic
   H+ [periplasm] + Propanal [periplasm] <-> H+ [cytosol] + Propanal [cytosol]

216. Propionate transport via proton symport reversible, periplasmatic
   H+ [cytosol] + Propionate [cytosol] <-> H+ [periplasm] + Propionate [periplasm]

217. propionate diffusion extracellular to periplasm
   Propionate [extracellular space] <-> Propionate [periplasm]

218. 1-Propanol diffusion extracellular to periplasm
   1-Propanol [extracellular space] <-> 1-Propanol [periplasm]

219. Propanol transport via proton symport, reversible, periplasmatic
   H+ [periplasm] + 1-Propanol [periplasm] <-> H+ [cytosol] + 1-Propanol [cytosol]

220. L-proline diffusion extracellular to periplasm
   L-proline [extracellular space] <-> L-proline [periplasm]

221. L-Proline Reversible Transport via Proton Symport, periplasmatic
   H+ [periplasm] + L-proline [periplasm] <-> H+ [cytosol] + L-proline [cytosol]

222. Putrescine diffusion extracellular to periplasm
   Putrescine [extracellular space] <-> Putrescine [periplasm]

223. putrescine transport in via proton symport, periplasmatic
   H+ [periplasm] + Putrescine [periplasm] -> H+ [cytosol] + Putrescine [cytosol]

224. Pyridoxal diffusion extracellular to periplasm
   Pyridoxal [extracellular space] <-> Pyridoxal [periplasm]

225. Pyridoxal transport via ECF transporter, periplasmatic
   ATP [cytosol] + H2O [cytosol] + Pyridoxal [periplasm] -> ADP [cytosol] + H+ [cytosol] + phosphate [cytosol] + Pyridoxal [cytosol]

226. pyruvate diffusion extracellular to periplasm
   Pyruvate [extracellular space] <-> Pyruvate [periplasm]

227. Ubiquinone-8 uptake via ABC transporter, periplasmatic
   ATP [cytosol] + H2O [cytosol] + Ubiquinone-8 [periplasm] -> ADP [cytosol] + H+ [cytosol] + phosphate [cytosol] + Ubiquinone-8 [cytosol]

228. Ubiquinone-8 diffusion extracellular to periplasm
   Ubiquinone-8 [extracellular space] <-> Ubiquinone-8 [periplasm]

229. Riboflavin diffusion extracellular to periplasm
   Riboflavin [extracellular space] <-> Riboflavin [periplasm]

230. riboflavin transport in via proton symport reversible, periplasmatic
   H+ [periplasm] + Riboflavin [periplasm] <-> H+ [cytosol] + Riboflavin [cytosol]

231. Salicin diffusion extracellular to periplasm
   Salicin [extracellular space] <-> Salicin [periplasm]

232. salicin transport via PEP:Pyr PTS, periplasmatic
   Phosphoenolpyruvate [cytosol] + Salicin [periplasm] -> Pyruvate [cytosol] + Salicin 6-phosphate [cytosol]

233. D-glucitol diffusion extracellular to periplasm
   D-glucitol [extracellular space] <-> D-glucitol [periplasm]

234. D sorbitol transport via PEPPyr PTS, periplasmatic
   Phosphoenolpyruvate [cytosol] + D-glucitol [periplasm] -> Pyruvate [cytosol] + D-Sorbitol 6-phosphate [cytosol]

235. L-serine diffusion extracellular to periplasm
   L-serine [extracellular space] <-> L-serine [periplasm]

236. L-serine reversible transport via proton symport, periplasmatic
   H+ [periplasm] + L-serine [periplasm] <-> H+ [cytosol] + L-serine [cytosol]

237. Siroheme diffusion extracellular to periplasm
   Siroheme [extracellular space] <-> Siroheme [periplasm]

238. Siroheme transport via ABC system, periplasmatic
   ATP [cytosol] + H2O [cytosol] + Siroheme [periplasm] -> ADP [cytosol] + H+ [cytosol] + phosphate [cytosol] + Siroheme [cytosol]

239. sulfate diffusion extracellular to periplasm
   sulfate [extracellular space] <-> sulfate [periplasm]

240. sulfate transport in via proton symport, periplasmatic
   H+ [periplasm] + sulfate [periplasm] <-> H+ [cytosol] + sulfate [cytosol]

241. Spermidine diffusion extracellular to periplasm
   Spermidine [extracellular space] <-> Spermidine [periplasm]

242. spermidine transport via ABC system, periplasmatic, EC 3.6.3.31
   ATP [cytosol] + H2O [cytosol] + Spermidine [periplasm] -> ADP [cytosol] + H+ [cytosol] + phosphate [cytosol] + Spermidine [cytosol]

243. Succinate diffusion extracellular to periplasm
   Succinate [extracellular space] <-> Succinate [periplasm]

244. succinate transport via proton symport, periplasmatic
   H+ [periplasm] + Succinate [periplasm] <-> H+ [cytosol] + Succinate [cytosol]

245. Sucrose diffusion extracellular to periplasm
   Sucrose [extracellular space] <-> Sucrose [periplasm]

246. sucrose transport via PEP:Pyr PTS, periplasmatic
   Phosphoenolpyruvate [cytosol] + Sucrose [periplasm] -> Pyruvate [cytosol] + Sucrose 6-phosphate [cytosol]

247. Taurine diffusion extracellular to periplasm
   Taurine [extracellular space] <-> Taurine [periplasm]

248. taurine transport via ABC system, periplasmatic, EC 3.6.3.36
   ATP [cytosol] + H2O [cytosol] + Taurine [periplasm] -> ADP [cytosol] + H+ [cytosol] + phosphate [cytosol] + Taurine [cytosol]

249. Thiamin diffusion extracellular to periplasm
   Thiamin [extracellular space] <-> Thiamin [periplasm]

250. thiamine transport via ABC system, periplasmatic
   ATP [cytosol] + H2O [cytosol] + Thiamin [periplasm] -> ADP [cytosol] + H+ [cytosol] + phosphate [cytosol] + Thiamin [cytosol]

251. L-threonine diffusion extracellular to periplasm
   L-threonine [extracellular space] <-> L-threonine [periplasm]

252. L-threonine reversible transport via proton symport, periplasmatic
   H+ [periplasm] + L-threonine [periplasm] <-> H+ [cytosol] + L-threonine [cytosol]

253. Trehalose diffusion extracellular to periplasm
   Trehalose [extracellular space] <-> Trehalose [periplasm]

254. trehalose transport via PEP:Pyr PTS, periplasmatic, EC 2.7.1.69
   Phosphoenolpyruvate [cytosol] + Trehalose [periplasm] -> Pyruvate [cytosol] + alpha,alpha-Trehalose 6-phosphate [cytosol]

255. L-tryptophan diffusion extracellular to periplasm
   L-tryptophan [extracellular space] <-> L-tryptophan [periplasm]

256. L-tryptophan reversible transport via proton symport, periplasmatic
   H+ [periplasm] + L-tryptophan [periplasm] <-> H+ [cytosol] + L-tryptophan [cytosol]

257. tetradecanoate (n-C14:0) diffusion extracellular to periplasm
   tetradecanoate (n-C14:0) [extracellular space] <-> tetradecanoate (n-C14:0) [periplasm]

258. Tetradecanoate transport via proton symport, periplasmatic
   H+ [periplasm] + tetradecanoate (n-C14:0) [periplasm] -> H+ [cytosol] + tetradecanoate (n-C14:0) [cytosol]

259. L-tyrosine diffusion extracellular to periplasm
   L-tyrosine [extracellular space] <-> L-tyrosine [periplasm]

260. L-tyrosine reversible transport via proton symport, periplasmatic
   H+ [periplasm] + L-tyrosine [periplasm] <-> H+ [cytosol] + L-tyrosine [cytosol]

261. uracil diffusion extracellular to periplasm
   uracil [extracellular space] <-> uracil [periplasm]

262. uracil transport in via proton symport reversible, periplasmatic
   H+ [periplasm] + uracil [periplasm] <-> H+ [cytosol] + uracil [cytosol]

263. Urea diffusion extracellular to periplasm
   Urea [extracellular space] <-> Urea [periplasm]

264. L-valine diffusion extracellular to periplasm
   L-valine [extracellular space] <-> L-valine [periplasm]

265. L-valine transport via ABC system, periplasmatic
   ATP [cytosol] + H2O [cytosol] + L-valine [periplasm] -> ADP [cytosol] + H+ [cytosol] + phosphate [cytosol] + L-valine [cytosol]

266. L-valine reversible transport via proton symport, periplasmatic
   H+ [periplasm] + L-valine [periplasm] <-> H+ [cytosol] + L-valine [cytosol]

267. Zinc diffusion extracellular to periplasm
   Zinc [extracellular space] <-> Zinc [periplasm]

268. zinc transport via ABC system, periplasmatic, EC 3.6.3.5
   ATP [cytosol] + H2O [cytosol] + Zinc [periplasm] -> ADP [cytosol] + H+ [cytosol] + phosphate [cytosol] + Zinc [cytosol]

269. Diffusion, periplasmatic
   Pyridoxal 5-phosphate [periplasm] <-> Pyridoxal 5-phosphate [cytosol]